SRR9206234.asm1 (Gibbons-Lab/2021_microbiome_course_data): genome-scale metabolic model of an organism or community that the file does not name
File SRR9206234.asm1.xml.gz in the GitHub repository Gibbons-Lab/2021_microbiome_course_data.
Description: This model was built with CarveMe version 1.5.1

The model has 2420 reactions, 1468 metabolites and 743 genes. Metabolites by compartment: cytosol 976, periplasm 264, extracellular space 228.
The model file names no subsystems; reactions are grouped by the subsystem or pathway that their identifiers have in BiGG, VMH, KEGG or MetaCyc, so a group may be only a fragment of its pathway.

Subsystems (reactions, genes):
- Exchange and demand reactions: 224, 0
- Transport, Inner Membrane: 204, 79
- Transport: 129, 91
- Nucleotide Salvage Pathway: 128, 64
- Cofactor and Prosthetic Group Biosynthesis: 128, 111
- Alternate Carbon Metabolism: 120, 100
- Transport, Outer Membrane Porin: 99, 5
- Glycerophospholipid metabolism: 99, 12
- PHAs Metabolism: 95, 4
- Reactions with no subsystem: 46, 33
- Inorganic Ion Transport and Metabolism: 46, 51
- Cell Envelope Biosynthesis: 43, 33
- Nucleotide Metabolism: 40, 16
- Transport, extracellular: 39, 30
- Murein Recycling: 35, 18
- Transport, Outer Membrane: 33, 11
- Amino Acid Metabolism: 31, 23
- Membrane Lipid Metabolism: 28, 14
- Purine and Pyrimidine Biosynthesis: 28, 32
- Arginine and proline metabolism: 27, 19
- Glycolysis / Gluconeogenesis: 27, 43
- Oxidative Phosphorylation: 27, 39
- Methionine Metabolism: 26, 21
- Cofactor and Prosthetic Group Metabolism: 23, 27
- Valine, leucine, and isoleucine metabolism: 22, 19
- Tyrosine, Tryptophan, and Phenylalanine Metabolism: 20, 25
- Pyrimidine metabolism: 20, 8
- Fatty Acid Metabolism: 19, 10
- Pyruvate metabolism: 18, 24
- Folate Metabolism: 18, 18
- Histidine metabolism: 18, 16
- Citric Acid Cycle: 17, 23
- Cysteine Metabolism: 16, 24
- Butanoate metabolism: 16, 17
- Amino acids and related molecules: 16, 12
- Threonine and Lysine Metabolism: 16, 21
- Transport, solvent extrusion: 15, 7
- Pentose phosphate pathway: 15, 18
- Glycine and Serine Metabolism: 13, 18
- Murein Biosynthesis: 12, 9
- Nitrogen metabolism: 12, 10
- Lipid Metabolism: 11, 5
- Xenobiotic tolerance: 11, 3
- Purine metabolism: 10, 7
- ATP-driven transport: 10, 6
- Valine, leucine and isoleucine degradation: 10, 10
- Alanine and Aspartate Metabolism: 9, 13
- Glutamate metabolism: 9, 15
- Lipids: 8, 7
- Glycine, serine and threonine metabolism: 8, 10
- Iron uptake and metabolism: 8, 2
- Polyprenyl Metabolism: 8, 4
- Metabolite Repair: 8, 2
- Nucleotides and nucleic acids: 7, 4
- Fructose and mannose metabolism: 7, 9
- Lysine biosynthesis: 7, 5
- Methylglyoxal Metabolism: 7, 11
- Energy Production and Conversion: 7, 6
- Vitamins and Cofactor Biosynthesis: 7, 6
- Lysine metabolism: 7, 3
- Fatty acid activation: 7, 6
- Mannan Metabolism: 7, 1
- Central Metabolism: 6, 7
- Transport, ABC system: 6, 6
- Carbohydrate Metabolism: 6, 3
- Secondary transporters: 6, 7
- Selenoamino acid metabolism: 6, 6
- Nucleotides: 6, 6
- Carbohydrates and related molecules: 6, 5
- Folate biosynthesis: 6, 4
- NAD Metabolism: 6, 7
- Fatty Acid Degradation: 5, 7
- Propanoate metabolism: 5, 5
- TCA cycle: 5, 9
- Redox Metabolism: 5, 5
- Galactose metabolism: 5, 4
- Alginate biosynthesis: 4, 2
- Aromatic Compound degradation: 4, 1
- Starch and sucrose metabolism: 4, 6
- Heavy Metal Tolerance: 4, 2
- Glyoxylate and dicarboxylate metabolism: 4, 5
- Glyoxylate Metabolism: 4, 3
- Fatty acid synthesis: 4, 7
- Terpenoid backbone biosynthesis: 4, 3
- Xylan Metabolism: 4, 2
- Anaplerotic Reactions: 4, 4
- Riboflavin metabolism: 3, 4
- Thiamine metabolism: 3, 2
- Phenylalanine, tyrosine and tryptophan biosynthesis: 3, 4
- Nicotinate and nicotinamide metabolism: 3, 2
- Transport of unknown mechanism: 3, 0
- Membrane bioenergetics: 3, 4
- One carbon pool by folate: 3, 4
- Pyrimidine catabolism: 3, 3
- Pantothenate and CoA biosynthesis: 2, 2
- Ubiquinone and other terpenoid-quinone biosynthesis: 2, 2
- Pentose and glucuronate interconversions: 2, 3
- aminophosphonate metabolism: 2, 3
- Phosphonate and phosphinate metabolism: 2, 2
- Coenzymes and prosthetic groups: 2, 2
- Purine metabolism (De novo): 2, 2
- beta-Alanine metabolism: 2, 2
- ROS Detoxification: 2, 2
- Oxidoreduction of electron transfer metabolites: 2, 1
- Glucan Metabolism: 2, 2
- Glutathione metabolism: 2, 3
- Nitrite metabolism: 2, 2
- Stickland Reaction: 2, 2
- Channel-type facilitator: 2, 5
- Respiratory chain: 2, 7
- Cell Wall/Membrane/Envelope Metabolism: 2, 2
- Biomass and maintenance functions: 2, 2
- Gluconeogenesis: 2, 1
- Inorganic polyphosphates metabolism: 2, 1
- Vitamin B6 metabolism: 2, 2
- Aminosugar metabolism: 2, 7
- Alternate Carbon: 1, 1
- Urea cycle and metabolism of amino groups: 1, 0
- PHB byosynthesis: 1, 1
- Amino acid metabolism: Valine, Leucine and Isoleucine biosynthesis: 1, 2
- Alternate Carbon, Butanediol Metabolism: 1, 2
- Vitamins & Cofactor Biosynthesis: 1, 0
- Amino acid metabolism: Cysteine and Methionine metabolism: 1, 1
- IMP Biosynthesis: 1, 2
- Glycerolipid metabolism: 1, 4
- 1 2 Propanediol Catabolism: 1, 1
- Ubiquinone Biosynthesis: 1, 1
- Sulfur metabolism: 1, 2
- ARG transport: 1, 1
- Alanine, aspartate and glutamate metabolism: 1, 1
- Cell Envelope Biosynthesis, Cellulose Metabolism: 1, 1
- Alternate Carbon and Nitrogen source, Nucleotide Metabolism: 1, 0
- Other Amino Acid Metabolism: 1, 1
- Other function: 1, 1
- Alternate Carbon and Nitrogen source, Amines and Polyamines Metabolism: 1, 1
- Alternate Carbon and Nitrogen source, D Amino acids Metabolism: 1, 0
- Pyrimidine Biosynthesis: 1, 1
- Alternate Carbon, Ascorbate and Aldarate Metabolism: 1, 1
- Methionine Salvage: 1, 0
- Energy Metabolism: 1, 2
- Cholesterol metabolism: 1, 3
- Lysine degradation: 1, 0
- Vitamin B12 and protoheme metabolism: 1, 1
- Putative Transporters: 1, 1
- Photorespiration/Glyoxylate Degredation: 1, 1
- Calvin cycle/Pentose phosphate pathway: 1, 1
- Teichoic acid biosynthesis: 1, 1
- Sulfite metabolism: 1, 0
- Citrate cycle (TCA cycle): 1, 1
- Fatty acid elongation: 1, 5
- Laminarine Metabolism: 1, 2
- Membrane Metabolism: 1, 3
- Photosynthesis: 1, 1
- Cofactor and Prosthetic Group Biosynthesis, Terpenoid backbone biosynthesis: 1, 2
- Inositol phosphate metabolism: 1, 1
- Cofactor biosynthesis: Folate biosynthesis: 1, 2
- Other: 1, 0
- Porphyrin and chlorophyll metabolism: 1, 1
- Aromatic Compounds Degradation, Phenylacetyl CoA Catabolom: 1, 0
- CoA Biosynthesis: 1, 1
- Translation: 1, 2
- Pyridoxine Metabolism: 1, 1
- Raffinose Metabolism: 1, 1
- Alternate Carbon source: 1, 1
- Glycogen and sucrose metabolism: 1, 1
- FUM transport: 1, 1
- Thiamin Biosynthesis: 1, 1
- Tryptophan metabolism: 1, 2

Biomass reaction Biomass reaction: 0.000223 10-Formyltetrahydrofolate + 0.513689 L-Alanine + 0.000223 S-Adenosyl-L-methionine + 0.295792 L-Arginine + 0.241055 L-Asparagine + 0.241055 L-Aspartate + 54.1248 ATP + 0.005205 Calcium + 0.005205 Chloride + 0.000576 Coenzyme A + 0.0001 Co2+ + 0.133508 CTP + 0.000709 Copper + 0.09158 L-Cysteine + 0.026166 DATP + 0.027017 DCTP + 0.027017 DGTP + 0.026166 DTTP + 0.000223 Flavin adenine dinucleotide oxidized + 0.006715 Fe2+ + 0.007808 Iron (Fe3+) + 0.26316 L-Glutamine + 0.26316 L-Glutamate + 0.612638 Glycine + 0.215096 GTP + 48.6015 H2O + 0.094738 L-Histidine + 0.290529 L-Isoleucine + 0.195193 Potassium + 0.450531 L-Leucine + 0.343161 L-Lysine + 0.153686 L-Methionine + 0.008675 Magnesium + 0.000223 5,10-Methylenetetrahydrofolate + 0.000691 Manganese + 0.0001 Menaquinol 8 + 0.001831 Nicotinamide adenine dinucleotide + 0.000447 Nicotinamide adenine dinucleotide phosphate + 0.185265 L-Phenylalanine + 0.221055 L-Proline + 0.000223 Pyridoxal 5'-phosphate + 0.000223 Riboflavin C17H20N4O6 + 0.215792 L-Serine + 0.004338 Sulfate + 0.000223 5,6,7,8-Tetrahydrofolate + 0.000223 Thiamine diphosphate + 0.253687 L-Threonine + 0.056843 L-Tryptophan + 0.137896 L-Tyrosine + 0.1 Undecaprenyl-diphospho-N-acetylmuramoyl-(N-acetylglucosamine)-L-ala-D-glu-meso-2,6-diaminopimeloyl-D-ala-D-ala + 0.144104 UTP + 0.423162 L-Valine + 0.000341 Zinc => 53.95 ADP + 53.95 H+ + 53.9457 Phosphate + 0.773903 Diphosphate